AGORA2 Salmonella enterica subsp enterica serovar Agona str SL483: genome-scale metabolic model of Salmonella enterica subsp enterica serovar Agona str SL483 (version 2.01)
AGORA2 reconstructs the metabolism of human-associated microbes: drafts from KBase/ModelSEED refined with the DEMETER pipeline (Heinken et al. 2023, PMID 36658342).

The model has 2348 reactions, 2124 metabolites and 1435 genes. Metabolites by compartment: cytosol 1708, extracellular space 208, periplasm 208.

Subsystems (reactions, genes):
- Transport, periplasmatic: 436, 0
- Exchange/demand reaction: 226, 110
- Glycerophospholipid metabolism: 206, 68
- Fatty acid synthesis: 131, 11
- Nucleotide interconversion: 84, 68
- Xenobiotics metabolism: 45, 41
- Arginine and proline metabolism: 44, 68
- Cell wall biosynthesis: 38, 40
- Glycolysis/gluconeogenesis: 37, 64
- Vitamin B12 metabolism: 36, 31
- Valine, leucine, and isoleucine metabolism: 35, 39
- Pyruvate metabolism: 33, 64
- Reactions with no subsystem: 32, 22
- Pentose phosphate pathway: 30, 54
- Lipopolysaccharide biosynthesis: 30, 32
- Methionine and cysteine metabolism: 29, 36
- Fructose and mannose metabolism: 29, 59
- Pentose and glucuronate interconversions: 28, 52
- Folate metabolism: 28, 29
- Starch and sucrose metabolism: 24, 27
- Ubiquinone and other terpenoid-quinone biosynthesis: 23, 17
- Citric acid cycle: 23, 40
- Pyrimidine synthesis: 23, 21
- Lysine metabolism: 22, 24
- Fatty acid oxidation: 21, 19
- Flavonoid, isoflavonoid, and polyphenol metabolism: 21, 20
- Tyrosine metabolism: 20, 29
- Aminosugar metabolism: 20, 30
- Glycine, serine, alanine, and threonine metabolism: 20, 35
- NAD metabolism: 20, 30
- Histidine metabolism: 20, 27
- Biotin metabolism: 19, 13
- Terpenoid backbone biosynthesis: 19, 18
- Phenylalanine metabolism: 19, 29
- Peptide metabolism: 18, 9
- Inositol phosphate metabolism: 17, 21
- Purine catabolism: 17, 23
- Miscellaneous: 17, 28
- Propanoate metabolism: 16, 35
- Pyrimidine catabolism: 16, 21
- Tryptophan metabolism: 16, 26
- Vitamin B6 metabolism: 15, 22
- Vitamin B2 metabolism: 15, 18
- Thiamine metabolism: 15, 23
- CoA synthesis: 13, 12
- Glyoxylate and dicarboxylate metabolism: 13, 37
- Glutathione metabolism: 13, 24
- Purine synthesis: 13, 13
- Glutamate metabolism: 12, 19
- Sulfur metabolism: 12, 20
- Alanine and aspartate metabolism: 12, 18
- Drug metabolism: 11, 2
- Sphingolipid metabolism: 10, 7
- Galactose metabolism: 10, 21
- Ascorbate and aldarate metabolism: 9, 16
- Butanoate metabolism: 9, 10
- Aminobenzoate degradation: 9, 11
- Heme synthesis: 9, 11
- Beta-alanine metabolism: 8, 18
- Urea cycle: 8, 20
- N-glycan degradation: 8, 9
- Others: 7, 10
- Plant polysaccharide degradation: 6, 4
- Nucleotide sugar metabolism: 6, 15
- Unassigned: 6, 20
- Methane metabolism: 5, 6
- Cholesterol metabolism: 5, 6
- O-glycan degradation: 5, 4
- Nucleotide salvage pathway: 4, 6
- Phenylpropanoid biosynthesis: 4, 2
- Steroid metabolism: 4, 6
- Squalene and cholesterol synthesis: 4, 7
- Geraniol degradation: 4, 9
- Nitrogen metabolism: 4, 4
- Vitamin A metabolism: 4, 8
- Zeatin biosynthesis: 3, 3
- Fluorobenzoate degradation: 3, 1
- Tetrahydrobiopterin metabolism: 3, 2
- Primary amine metabolism: 3, 3
- Bile acid metabolism: 3, 2
- Fatty acid biosynthesis: 3, 2
- Taurine and hypotaurine metabolism: 3, 7
- Selenoamino acid metabolism: 3, 4
- ROS detoxification: 3, 9
- Toluene degradation: 2, 3
- Atrazine degradation: 2, 2
- Benzoate degradation: 2, 3
- Oxidative phosphorylation: 2, 4
- Biosynthesis of siderophore group nonribosomal peptides: 2, 3
- Nicotine degradation: 2, 3
- tRNA Charging: 2, 3
- Xylene degradation: 2, 2
- Histone phosphorylation: 2, 5
- Limonene and pinene degradation: 2, 3
- Naphthalene degradation: 2, 2
- CoA catabolism: 2, 3
- Carbon fixation pathways in prokaryotes: 1, 4
- alpha-Linolenic acid metabolism: 1, 1
- Glycine, serine and threonine metabolism: 1, 1
- Phosphonate and phosphinate metabolism: 1, 1
- Transport, extracellular: 1, 0
- C5-branched dibasic acid metabolism: 1, 2
- Inorganic ion metabolism: 1, 1
- Arachidonic acid metabolism: 1, 2
- D-Arginine and D-ornithine metabolism: 1, 2
- Oxalate metabolism: 1, 2
- Cyanoamino acid metabolism: 1, 3
- Aminophosphonate metabolism: 1, 2
- Lipoate metabolism: 1, 2
- Phosphatidylinositol phosphate metabolism: 1, 1
- Carbon fixation in photosynthetic organisms: 1, 1
- Isoquinoline alkaloid biosynthesis: 1, 1
- Bile acid synthesis: 1, 5